One subsystem of Flavobacterium_sp_S21_bc17_testmultiplegenomes (TheMEMOLab/SalmonMicrobialGenomeAtlas_SMGA), a genome-scale metabolic model of an organism or community that the file does not name: 18 reactions and 8 genes.

1. Chorismate pyruvate lyase, EC 4.1.3.40
   chorismate => 4-hydroxybenzoate + Pyruvate  (cytosol)

2. Hydroxybenzoate octaprenyltransferase, EC 2.5.1.39
   4-hydroxybenzoate + all-trans-Octaprenyl diphosphate => 3-Octaprenyl-4-hydroxybenzoate + Diphosphate  (cytosol)

3. Octaprenyl-hydroxybenzoate decarboxylase, EC 4.1.1.98
   3-Octaprenyl-4-hydroxybenzoate + H+ => 2-Octaprenylphenol + CO2  (cytosol)

4. 2-Octaprenylphenol hydroxylase (anaerobic)
   2-Octaprenylphenol + 2 ATP + 3 H2O + NAD+ => 2-Octaprenyl-6-hydroxyphenol + 2 ADP + 3 H+ + NADH + 2 phosphate  (cytosol)

5. 2-octaprenyl-6-hydroxyphenol methylase, EC 2.1.1.222
   2-Octaprenyl-6-hydroxyphenol + S-Adenosyl-L-methionine => 2-Octaprenyl-6-methoxyphenol + S-Adenosyl-L-homocysteine + H+  (cytosol)

6. 2-octaprenyl-6-methoxyphenol hydroxylase (anaerobic)
   2-Octaprenyl-6-methoxyphenol + 2 ATP + 3 H2O + NAD+ => 2-Octaprenyl-6-methoxy-1,4-benzoquinol + 2 ADP + 3 H+ + NADH + 2 phosphate  (cytosol)

7. 2-Octaprenyl-6-methoxy-benzoquinol methylase, EC 2.1.1.201
   2-Octaprenyl-6-methoxy-1,4-benzoquinol + S-Adenosyl-L-methionine => 2-Octaprenyl-3-methyl-6-methoxy- 1,4-benzoquinol + S-Adenosyl-L-homocysteine + H+  (cytosol)

8. 2-Octaprenyl-3-methyl-6-methoxy-1,4-benzoquinol hydroxylase (anaerobic)
   2-Octaprenyl-3-methyl-6-methoxy- 1,4-benzoquinol + 2 ATP + 3 H2O + NAD+ => 2-Octaprenyl-3-methyl-5-hydroxy-6-methoxy-1,4-benzoquinol + 2 ADP + 3 H+ + NADH + 2 phosphate  (cytosol)

9. 3-Dimethylubiquinonol 3-methyltransferase, EC 2.1.1.64
   2-Octaprenyl-3-methyl-5-hydroxy-6-methoxy-1,4-benzoquinol + S-Adenosyl-L-methionine => S-Adenosyl-L-homocysteine + H+ + Ubiquinol-8  (cytosol)

10. isochorismate synthase, EC 5.4.4.2
   chorismate <=> Isochorismate  (cytosol)
   Genes: Flavobacterium_sp._S21_bc17__testmultiplegenomes.RAST.CDS.1022 or Flavobacterium_sp._S21_bc17__testmultiplegenomes.RAST.CDS.1022

11. 2-succinyl-5-enolpyruvyl-6-hydroxy-3-cyclohexene-1-carboxylic-acid synthase
   2-Oxoglutarate + H+ + Isochorismate => 2-Succinyl-5-enolpyruvyl-6-hydroxy-3-cyclohexene-1-carboxylate + CO2  (cytosol)
   Genes: Flavobacterium_sp._S21_bc17__testmultiplegenomes.RAST.CDS.2054

12. 2-succinyl-6-hydroxy-2,4-cyclohexadiene-1-carboxylate synthase, EC 4.2.99.20
   2-Succinyl-5-enolpyruvyl-6-hydroxy-3-cyclohexene-1-carboxylate => 2-Succinyl-6-hydroxy-2,4-cyclohexadiene-1-carboxylate + Pyruvate  (cytosol)

13. O-succinylbenzoate-CoA synthase, EC 4.2.1.113
   2-Succinyl-6-hydroxy-2,4-cyclohexadiene-1-carboxylate => H2O + o-Succinylbenzoate  (cytosol)
   Genes: Flavobacterium_sp._S21_bc17__testmultiplegenomes.RAST.CDS.2043

14. o-succinylbenzoate-CoA ligase, EC 6.2.1.26
   ATP + CoA + o-Succinylbenzoate => AMP + Diphosphate + O-Succinylbenzoyl-CoA  (cytosol)
   Genes: Flavobacterium_sp._S21_bc17__testmultiplegenomes.RAST.CDS.2540

15. 1,4-dihydroxy-2-naphthoyl-CoA synthase
   H+ + O-Succinylbenzoyl-CoA => 1,4-Dihydroxy-2-naphthoyl-CoA + H2O  (cytosol)
   Genes: Flavobacterium_sp._S21_bc17__testmultiplegenomes.RAST.CDS.2049

16. naphthoate synthase, EC 4.1.3.36
   O-Succinylbenzoyl-CoA => CoA + 1,4-Dihydroxy-2-naphthoate  (cytosol)
   Genes: Flavobacterium_sp._S21_bc17__testmultiplegenomes.RAST.CDS.2049

17. 1,4-dihydroxy-2-naphthoate octaprenyltransferase, EC 2.5.1.74
   1,4-Dihydroxy-2-naphthoate + H+ + all-trans-Octaprenyl diphosphate => 2-Demethylmenaquinol 8 + CO2 + Diphosphate  (cytosol)
   Genes: Flavobacterium_sp._S21_bc17__testmultiplegenomes.RAST.CDS.2046

18. S-adenosylmethione:2-demthylmenaquinole methyltransferase (menaquinone 8), EC 2.1.1.163
   2-Demethylmenaquinol 8 + S-Adenosyl-L-methionine => S-Adenosyl-L-homocysteine + H+ + Menaquinol 8  (cytosol)
   Genes: Flavobacterium_sp._S21_bc17__testmultiplegenomes.RAST.CDS.240 or Flavobacterium_sp._S21_bc17__testmultiplegenomes.RAST.CDS.241

Genes: Flavobacterium_sp._S21_bc17__testmultiplegenomes.RAST.CDS.240, Flavobacterium_sp._S21_bc17__testmultiplegenomes.RAST.CDS.241, Flavobacterium_sp._S21_bc17__testmultiplegenomes.RAST.CDS.2046, Flavobacterium_sp._S21_bc17__testmultiplegenomes.RAST.CDS.2049, Flavobacterium_sp._S21_bc17__testmultiplegenomes.RAST.CDS.1022, Flavobacterium_sp._S21_bc17__testmultiplegenomes.RAST.CDS.2054, Flavobacterium_sp._S21_bc17__testmultiplegenomes.RAST.CDS.2540, Flavobacterium_sp._S21_bc17__testmultiplegenomes.RAST.CDS.2043

Subsystem: Ubiquinone and other terpenoid-quinone biosynthesis